Path2Models BMID000000141845: Fatty acid degradation
Organism: Chloracidobacterium thermophilum (strain B)
34 reactions and 35 genes.
The model assigns no subsystems; reactions are grouped by the KEGG pathway of their KEGG reaction, so a group may be only a fragment of its pathway. Arrows are two-way because the pipeline did not curate directions.

1. Hexanoyl-CoA:(acceptor) 2,3-oxidoreductase, EC 1.3.3.6, 1.3.8.1, 1.3.8.7, 1.3.8.8, 1.3.99.-, 1.3.99.13, 1.3.99.2, 1.3.99.3
   H(+) + FADH2 + trans-hex-2-enoyl-CoA <=> H(+) + hexanoyl-CoA + FAD  (intracellular)
   Genes: Cabther_A0832 or Cabther_B0161
   KEGG R04751

2. Hexanoyl-CoA:acetyl-CoA C-acyltransferase, EC 2.3.1.155, 2.3.1.16, 2.3.1.9
   CoA + 3-oxooctanoyl-CoA <=> acetyl-CoA(4-) + hexanoyl-CoA  (intracellular)
   Genes: Cabther_A1476
   KEGG R04747

3. butanoyl-CoA:acetyl-CoA C-butanoyltransferase, EC 2.3.1.155, 2.3.1.16, 2.3.1.9
   CoA + 3-oxohexanoyl-CoA <=> acetyl-CoA(4-) + butanoyl-CoA  (intracellular)
   Genes: Cabther_A1856 or Cabther_B0569 or Cabther_A1476
   KEGG R01177

4. Octanoyl-CoA:acetyl-CoA C-acyltransferase, EC 2.3.1.155, 2.3.1.16, 2.3.1.9
   CoA + 3-oxodecanoyl-CoA <=> acetyl-CoA(4-) + octanoyl-CoA(4-)  (intracellular)
   Genes: Cabther_A1476
   KEGG R03778

5. Decanoyl-CoA:acetyl-CoA C-acyltransferase, EC 2.3.1.155, 2.3.1.16, 2.3.1.9
   CoA + 3-oxolauroyl-CoA <=> acetyl-CoA(4-) + decanoyl-CoA  (intracellular)
   Genes: Cabther_A1476
   KEGG R04742

6. Lauroyl-CoA:acetyl-CoA C-acyltransferase, EC 2.3.1.155, 2.3.1.16, 2.3.1.9
   CoA + 3-oxotetradecanoyl-CoA <=> acetyl-CoA(4-) + lauroyl-CoA(4-)  (intracellular)
   Genes: Cabther_A1476
   KEGG R03858

7. myristoyl-CoA:acetylCoA C-myristoyltransferase, EC 2.3.1.155, 2.3.1.16, 2.3.1.9
   CoA + 3-oxopalmitoyl-CoA(4-) <=> acetyl-CoA(4-) + myristoyl-CoA(4-)  (intracellular)
   Genes: Cabther_A1476
   KEGG R03991

8. Acetyl-CoA:acetyl-CoA C-acetyltransferase, EC 2.3.1.16, 2.3.1.9
   CoA + acetoacetyl-CoA(4-) <=> 2 acetyl-CoA(4-)  (intracellular)
   Genes: Cabther_A1856 or Cabther_B0569
   KEGG R00238

9. Tetradecanoyl-CoA:(acceptor) 2,3-oxidoreductase, EC 1.3.3.6, 1.3.8.7, 1.3.8.8, 1.3.8.9, 1.3.99.-, 1.3.99.13, 1.3.99.3
   H(+) + myristoyl-CoA(4-) + FAD <=> H(+) + FADH2 + trans-tetradec-2-enoyl-CoA  (intracellular)
   Genes: Cabther_B0161
   KEGG R03990

10. (S)-3-Hydroxytetradecanoyl-CoA hydro-lyase, EC 4.2.1.17, 4.2.1.74
   H2O + trans-tetradec-2-enoyl-CoA <=> (S)-3-hydroxytetradecanoyl-CoA  (intracellular)
   Genes: Cabther_A1341 or Cabther_B0570
   KEGG R04740

11. (S)-3-Hydroxytetradecanoyl-CoA:NAD+ oxidoreductase, EC 1.1.1.211, 1.1.1.35
   H(+) + NADH(2-) + 3-oxotetradecanoyl-CoA <=> (S)-3-hydroxytetradecanoyl-CoA + NAD(+)  (intracellular)
   Genes: Cabther_A1474 or Cabther_B0570
   KEGG R04739

12. (S)-3-Hydroxybutanoyl-CoA:NAD+ oxidoreductase, EC 1.1.1.157, 1.1.1.211, 1.1.1.35
   H(+) + NADH(2-) + acetoacetyl-CoA(4-) <=> (S)-3-hydroxybutanoyl-CoA(4-) + NAD(+)  (intracellular)
   Genes: Cabther_A1474 or Cabther_B0570 or Cabther_A0286 or Cabther_B0060
   KEGG R01975

13. (S)-3-Hydroxybutanoyl-CoA hydro-lyase, EC 4.2.1.-, 4.2.1.116, 4.2.1.17, 4.2.1.55
   H2O + crotonoyl-CoA(4-) <=> (S)-3-hydroxybutanoyl-CoA(4-)  (intracellular)
   Genes: Cabther_A1341 or Cabther_B0570 or Cabther_A2019 or MetaCyc_GHDQ_2375_MONOMER or MetaCyc_GHDQ_2913_MONOMER or MetaCyc_GHDQ_737_MONOMER or MetaCyc_GHDQ_1341_MONOMER or MetaCyc_GHDQ_1583_MONOMER
   KEGG R03026

14. (S)-3-Hydroxybutanoyl-CoA 3-epimerase, EC 5.1.2.3
   (R)-3-hydroxybutanoyl-CoA(4-) <=> (S)-3-hydroxybutanoyl-CoA(4-)  (intracellular)
   Genes: Cabther_B0570
   KEGG R03276

15. (S)-hydroxyhexanoyl-CoA:NAD+ oxidoreductase, EC 1.1.1.211, 1.1.1.35
   H(+) + NADH(2-) + 3-oxohexanoyl-CoA <=> (S)-3-hydroxyhexanoyl-CoA + NAD(+)  (intracellular)
   Genes: Cabther_A1474 or Cabther_B0570
   KEGG R04748

16. (S)-Hydroxyhexanoyl-CoA hydro-lyase, EC 4.2.1.-, 4.2.1.17, 4.2.1.74
   H2O + trans-hex-2-enoyl-CoA <=> (S)-3-hydroxyhexanoyl-CoA  (intracellular)
   Genes: Cabther_A1341 or Cabther_B0570
   KEGG R04749

17. (S)-hydroxyoctanoyl-CoA:NAD+ oxidoreductase, EC 1.1.1.211, 1.1.1.35
   H(+) + NADH(2-) + 3-oxooctanoyl-CoA <=> (S)-3-hydroxyoctanoyl-CoA + NAD(+)  (intracellular)
   Genes: Cabther_A1474 or Cabther_B0570
   KEGG R04745

18. (S)-Hydroxyoctanoyl-CoA hydro-lyase, EC 4.2.1.17, 4.2.1.74
   H2O + trans-oct-2-enoyl-CoA <=> (S)-3-hydroxyoctanoyl-CoA  (intracellular)
   Genes: Cabther_A1341 or Cabther_B0570
   KEGG R04746

19. (S)-hydroxydecanoyl-CoA:NAD+ oxidoreductase, EC 1.1.1.211, 1.1.1.35
   H(+) + NADH(2-) + 3-oxodecanoyl-CoA <=> (S)-3-hydroxydecanoyl-CoA + NAD(+)  (intracellular)
   Genes: Cabther_A1474 or Cabther_B0570
   KEGG R04743

20. (S)-Hydroxydecanoyl-CoA hydro-lyase, EC 4.2.1.17, 4.2.1.74
   H2O + trans-dec-2-enoyl-CoA <=> (S)-3-hydroxydecanoyl-CoA  (intracellular)
   Genes: Cabther_A1341 or Cabther_B0570 or MetaCyc_GHDQ_2375_MONOMER or MetaCyc_GHDQ_2843_MONOMER or MetaCyc_GHDQ_2913_MONOMER or MetaCyc_GHDQ_737_MONOMER or MetaCyc_GHDQ_1341_MONOMER or MetaCyc_GHDQ_1583_MONOMER or MetaCyc_GHDQ_2019_MONOMER
   KEGG R04744

21. (S)-3-hydroxydodecanoyl-CoA:NAD+ oxidoreductase, EC 1.1.1.211, 1.1.1.35
   H(+) + NADH(2-) + 3-oxolauroyl-CoA <=> (S)-3-hydroxylauroyl-CoA + NAD(+)  (intracellular)
   Genes: Cabther_A1474 or Cabther_B0570
   KEGG R04741

22. (S)-3-Hydroxydodecanoyl-CoA hydro-lyase, EC 4.2.1.17, 4.2.1.74
   H2O + trans-dodec-2-enoyl-CoA(4-) <=> (S)-3-hydroxylauroyl-CoA  (intracellular)
   Genes: Cabther_A1341 or Cabther_B0570
   KEGG R04170

23. primary_alcohol:NAD+ oxidoreductase, EC 1.1.1.1, 1.1.1.71
   H(+) + NADH(2-) + aldehyde <=> NAD(+) + a primary alcohol  (intracellular)
   Genes: Cabther_A1652 or MetaCyc_GHDQ_2808_MONOMER
   KEGG R00623, R07326

24. Aldehyde:NAD+ oxidoreductase, EC 1.2.1.3, 1.2.1.5
   H2O + aldehyde + NAD(+) <=> 2 H(+) + NADH(2-) + fatty acid anion  (intracellular)
   Genes: Cabther_A1260 or MetaCyc_GHDQ_2371_MONOMER or MetaCyc_GHDQ_2527_MONOMER or MetaCyc_GHDQ_1260_MONOMER
   KEGG R00538, R00631

25. (S)-3-Hydroxyhexadecanoyl-CoA:NAD+ oxidoreductase, EC 1.1.1.211, 1.1.1.35
   H(+) + NADH(2-) + 3-oxopalmitoyl-CoA(4-) <=> NAD(+) + (S)-3-hydroxypalmitoyl-CoA  (intracellular)
   Genes: Cabther_A1474 or Cabther_B0570
   KEGG R04737

26. (S)-3-Hydroxyhexadecanoyl-CoA hydro-lyase, EC 4.2.1.17, 4.2.1.74
   H2O + (E)-hexadec-2-enoyl-CoA <=> (S)-3-hydroxypalmitoyl-CoA  (intracellular)
   Genes: Cabther_A1341 or Cabther_B0570
   KEGG R04738

27. Lauroyl-CoA:(acceptor) 2,3-oxidoreductase, EC 1.3.3.6, 1.3.8.7, 1.3.8.8, 1.3.99.-, 1.3.99.13, 1.3.99.3
   H(+) + lauroyl-CoA(4-) + FAD <=> H(+) + FADH2 + trans-dodec-2-enoyl-CoA(4-)  (intracellular)
   Genes: Cabther_B0161
   KEGG R03857

28. Decanoyl-CoA:(acceptor) 2,3-oxidoreductase, EC 1.3.3.6, 1.3.8.7, 1.3.8.8, 1.3.99.-, 1.3.99.13, 1.3.99.3
   H(+) + FADH2 + trans-dec-2-enoyl-CoA <=> H(+) + decanoyl-CoA + FAD  (intracellular)
   Genes: Cabther_B0161
   KEGG R04754

29. Octanoyl-CoA:oxygen 2-oxidoreductase, EC 1.3.3.6, 1.3.8.7, 1.3.8.8, 1.3.99.-, 1.3.99.13, 1.3.99.3
   H(+) + octanoyl-CoA(4-) + FAD <=> H(+) + FADH2 + trans-oct-2-enoyl-CoA  (intracellular)
   Genes: Cabther_B0161
   KEGG R03777

30. Butanoyl-CoA:oxygen 2-oxidoreductase, EC 1.3.3.6, 1.3.8.1, 1.3.8.7, 1.3.99.-, 1.3.99.2, 1.3.99.3
   H(+) + crotonoyl-CoA(4-) + FADH2 <=> H(+) + butanoyl-CoA + FAD  (intracellular)
   Genes: Cabther_A0832 or Cabther_B0161
   KEGG R01175

31. cis,cis-3,6-Dodecadienoyl-CoA delta3-cis-delta2-trans-isomerase, EC 5.3.3.8
   trans,cis-Lauro-2,6-dienoyl-CoA <=> cis,cis-3,6-Dodecadienoyl-CoA  (intracellular)
   Genes: Cabther_B0570
   KEGG R04756

32. Glutaryl-CoA:(acceptor) 2,3-oxidoreductase (decarboxylating), EC 1.3.8.6, 1.3.99.7
   H(+) + CO(2) + crotonoyl-CoA(4-) + FADH2 <=> 2 H(+) + glutaryl-CoA(5-) + FAD  (intracellular)
   Genes: Cabther_A1054
   KEGG R02487

33. Palmitoyl-CoA:oxygen 2-oxidoreductase, EC 1.3.3.6, 1.3.8.7, 1.3.8.8, 1.3.8.9, 1.3.99.-, 1.3.99.13, 1.3.99.3
   H(+) + palmitoyl-CoA + FAD <=> H(+) + FADH2 + (E)-hexadec-2-enoyl-CoA  (intracellular)
   Genes: Cabther_B0161
   KEGG R01279

34. Palmitate:CoA ligase (AMP-forming), EC 6.2.1.12, 6.2.1.3
   diphosphate(3-) + AMP + palmitoyl-CoA <=> palmitate + CoA + ATP  (intracellular)
   Genes: Cabther_A1473 or Cabther_B0788 or MetaCyc_GHDQ_2534_MONOMER or MetaCyc_GHDQ_2537_MONOMER or MetaCyc_GHDQ_2883_MONOMER or MetaCyc_GHDQ_3061_MONOMER or MetaCyc_GHDQ_100_MONOMER or MetaCyc_GHDQ_243_MONOMER or MetaCyc_GHDQ_405_MONOMER or MetaCyc_GHDQ_1473_MONOMER
   KEGG R01280